Pathway: Riboflavin metabolism - Helicobacter pylori Aklavik117
KEGG pathway hpya00740
Organism: Helicobacter pylori Aklavik117 (Prokaryotes > Bacteria > Campylobacterota > Helicobacter)
Projected from a reference pathway through KEGG orthologs, so not all of it need apply to this organism.
Class: Metabolism > Metabolism of cofactors and vitamins

Riboflavin biosynthesis, plants and bacteria, GTP => riboflavin/FMN/FAD (module M00125, partly present):
Step 1: GTP => 2,5-Diamino-6-(5-phospho-D-ribosylamino)pyrimidin-4(3H)-one. GTP + 4 H2O <=> Formate + 2,5-Diamino-6-(5-phospho-D-ribosylamino)pyrimidin-4(3H)-one + 2 Orthophosphate (R00425, EC 3.5.4.25). Catalysed by GTP cyclohydrolase II: ribA (HPAKL117_03825); 3,4-dihydroxy 2-butanone 4-phosphate synthase / GTP cyclohydrolase II: HPAKL117_03835.
Step 2: 2,5-Diamino-6-(5-phospho-D-ribosylamino)pyrimidin-4(3H)-one => 5-Amino-6-(5'-phosphoribosylamino)uracil. 2,5-Diamino-6-(5-phospho-D-ribosylamino)pyrimidin-4(3H)-one + H2O <=> 5-Amino-6-(5'-phosphoribosylamino)uracil + Ammonia (R03459, EC 3.5.4.26). Catalysed by diaminohydroxyphosphoribosylaminopyrimidine deaminase / 5-amino-6-(5-phosphoribosylamino)uracil reductase: HPAKL117_07245.
Step 3: 5-Amino-6-(5'-phosphoribosylamino)uracil => 5-Amino-6-(5'-phospho-D-ribitylamino)uracil. 5-Amino-6-(5'-phospho-D-ribitylamino)uracil + NADP+ <=> 5-Amino-6-(5'-phosphoribosylamino)uracil + NADPH + H+ (R03458, EC 1.1.1.193). Catalysed by diaminohydroxyphosphoribosylaminopyrimidine deaminase / 5-amino-6-(5-phosphoribosylamino)uracil reductase: HPAKL117_07245.
Step 4: 5-Amino-6-(5'-phospho-D-ribitylamino)uracil => 5-Amino-6-(1-D-ribitylamino)uracil. Reaction R07280. No gene is listed for this step.
Step 5: New starting compound: D-Ribulose 5-phosphate => L-3,4-Dihydroxybutan-2-one 4-phosphate. D-Ribulose 5-phosphate <=> L-3,4-Dihydroxybutan-2-one 4-phosphate + Formate (R07281, EC 4.1.99.12). Catalysed by 3,4-dihydroxy 2-butanone 4-phosphate synthase / GTP cyclohydrolase II: HPAKL117_03835.
Step 6: 5-Amino-6-(1-D-ribitylamino)uracil + L-3,4-Dihydroxybutan-2-one 4-phosphate => 6,7-Dimethyl-8-(D-ribityl)lumazine. 5-Amino-6-(1-D-ribitylamino)uracil + L-3,4-Dihydroxybutan-2-one 4-phosphate <=> 6,7-Dimethyl-8-(D-ribityl)lumazine + 2 H2O + Orthophosphate (R04457, EC 2.5.1.78). Catalysed by 6,7-dimethyl-8-ribityllumazine synthase: ribH (HPAKL117_00010).
Step 7: 6,7-Dimethyl-8-(D-ribityl)lumazine => Riboflavin. 2 6,7-Dimethyl-8-(D-ribityl)lumazine <=> Riboflavin + 5-Amino-6-(1-D-ribitylamino)uracil (R00066, EC 2.5.1.9). Catalysed by riboflavin synthase: HPAKL117_07735.
Step 8: Riboflavin => FMN. ATP + Riboflavin <=> ADP + FMN (R00549, EC 2.7.1.26). Catalysed by riboflavin kinase / FMN adenylyltransferase: HPAKL117_01760.
Step 9: FMN => FAD. ATP + FMN <=> Diphosphate + FAD (R00161, EC 2.7.7.2). Catalysed by riboflavin kinase / FMN adenylyltransferase: HPAKL117_01760.

Further reactions:
  Dimethylallyl phosphate + Reduced FMN => Prenylated FMNH2. Dimethylallyl phosphate + Reduced FMN <=> Prenylated FMNH2 + Orthophosphate (R11225, EC 2.5.1.129). Catalysed by flavin prenyltransferase: HPAKL117_07085.
  Prenol => Dimethylallyl phosphate. Prenol + ATP <=> Dimethylallyl phosphate + ADP (R12897, EC 2.7.1.-). Catalysed by hydroxyethylthiazole kinase: HPAKL117_04055.
